Nitrosomonas_europaea_ATCC_19718_SEED_model (chaplenf/microBiome-v3.4): Glycine, serine and threonine metabolism
Organism: Nitrosomonas europaea ATCC 19718
25 reactions and 26 genes.
The model file names no subsystems; reactions are grouped by the subsystem or pathway that their identifiers have in BiGG, VMH, KEGG or MetaCyc, so a group may be only a fragment of its pathway.

1. D-Glycerate:NAD+ 2-oxidoreductase (rxn01011), EC 1.1.1.26, 1.1.1.29, 1.1.1.81
   NADH_C21H27N7O14P2 + Glycerate <=> NADH + H+ + Hydroxypyruvate  (cytosol)
   Genes: peg.101

2. L-Serine:glyoxylate aminotransferase (rxn00424), EC 2.6.1.45
   Glyoxalate + L-Serine <=> Glycine + Hydroxypyruvate  (cytosol)
   Genes: peg.34

3. Glycine:2-oxoglutarate aminotransferase (rxn00275), EC 2.6.1.4, 2.6.1.44
   2-Oxoglutarate + Glycine <=> L-Glutamate + Glyoxalate  (cytosol)
   Genes: peg.34

4. 3-Phosphoserine:2-oxoglutarate aminotransferase (rxn02914), EC 2.6.1.52
   2-Oxoglutarate + phosphoserine <=> L-Glutamate + 3-Phosphonooxypyruvate  (cytosol)
   Genes: peg.319

5. 3-Phospho-D-glycerate:NAD+ 2-oxidoreductase (rxn01101), EC 1.1.1.95
   NADH_C21H27N7O14P2 + 3-Phosphoglycerate <=> NADH + H+ + 3-Phosphonooxypyruvate  (cytosol)
   Genes: peg.1619 or peg.320

6. Aminoacetic acid:oxygen oxidoreductase (deaminating) (rxn00269), EC 1.4.3.3
   H2O + O2 + Glycine => NH3 + H2O2 + Glyoxalate  (cytosol)
   Genes: peg.630

7. glycine:lipoylprotein oxidoreductase (decarboxylating and (rxn06377), EC 1.4.4.2
   Glycine + H+ + Lipoylprotein => CO2 + S-Aminomethyldihydrolipoylprotein  (cytosol)
   Genes: peg.592 and peg.593

8. S-aminomethyldihydrolipoylprotein:(6S)-tetrahydrofolate (rxn06600), EC 2.1.2.10
   Tetrahydrofolate + S-Aminomethyldihydrolipoylprotein => NH3 + 5-10-Methylenetetrahydrofolate + Dihydrolipolprotein  (cytosol)
   Genes: peg.590 or peg.1373

9. 5,10-Methylenetetrahydrofolate:glycine hydroxymethyltransferase (rxn00692), EC 2.1.2.1
   H2O + Glycine + 5-10-Methylenetetrahydrofolate <=> L-Serine + Tetrahydrofolate  (cytosol)
   Genes: peg.1373

10. CDPdiacylglycerol:L-serine 3-O-phosphatidyltransferase (rxn06044), EC 2.7.8.8
   L-Serine + CDP-diacylglycerol <=> CMP + H+ + ps_BS  (cytosol)
   Genes: peg.1269

11. L-Serine:pyruvate aminotransferase (rxn00422), EC 2.6.1.51
   Pyruvate + L-Serine <=> L-Alanine + Hydroxypyruvate  (cytosol)
   Genes: peg.34

12. D-Glycerate:NADP+ 2-oxidoreductase (rxn01013), EC 1.1.1.79, 1.1.1.81
   NADP + Glycerate <=> NADPH + H+ + Hydroxypyruvate  (cytosol)
   Genes: peg.2346

13. L-Serine hydro-lyase (adding indoleglycerol-phosphate) (rxn01964), EC 4.2.1.20
   L-Serine + Indoleglycerol phosphate <=> H2O + L-Tryptophan + Glyceraldehyde3-phosphate  (cytosol)
   Genes: peg.671 and peg.672

14. L-serine ammonia-lyase (rxn00165), EC 4.3.1.17
   L-Serine => NH3 + Pyruvate  (cytosol)
   Genes: peg.366 or peg.679

15. dihydrolipoylprotein:NAD+ oxidoreductase (rxn06493), EC 1.8.1.4
   NADH_C21H27N7O14P2 + Dihydrolipolprotein <=> NADH + H+ + Lipoylprotein  (cytosol)
   Genes: (peg.591 and peg.592 and peg.593) or peg.747

16. choline dehydrogenase (rxn10770), EC 1.1.1.1
   NADH_C21H27N7O14P2 + Choline <=> NADH + H+ + Betaine aldehyde  (cytosol)
   Genes: peg.1189

17. L-O-Phosphoserine phosphohydrolase (rxn00420), EC 3.1.3.3
   H2O + phosphoserine => Phosphate + L-Serine + H+  (cytosol)
   Genes: peg.425 or peg.97

18. L-Homoserine:NAD+ oxidoreductase (rxn01301), EC 1.1.1.3
   NADH_C21H27N7O14P2 + L-Homoserine <=> NADH + H+ + L-Aspartate4-semialdehyde  (cytosol)
   Genes: peg.2263

19. L-Homoserine:NADP+ oxidoreductase (rxn01302), EC 1.1.1.3
   NADP + L-Homoserine <=> NADPH + H+ + L-Aspartate4-semialdehyde  (cytosol)
   Genes: peg.2263

20. ATP:(R)-glycerate 3-phosphotransferase (rxn01102), EC 2.7.1.31
   ATP + Glycerate <=> ADP + 3-Phosphoglycerate  (cytosol)
   Genes: peg.2346

21. ATP:L-homoserine O-phosphotransferase (rxn01300), EC 2.7.1.39
   ATP + L-Homoserine <=> ADP + O-Phospho-L-homoserine  (cytosol)
   Genes: peg.1411

22. O-Phospho-L-homoserine phospho-lyase (adding water) (rxn01069), EC 4.2.3.1
   H2O + O-Phospho-L-homoserine => Phosphate + H+ + L-Threonine  (cytosol)
   Genes: peg.2264

23. L-threonine ammonia-lyase (rxn00737), EC 4.3.1.19
   L-Threonine => NH3 + 2-Oxobutyrate  (cytosol)
   Genes: peg.679

24. ATP:L-aspartate 4-phosphotransferase (rxn00337), EC 2.7.2.4
   ATP + L-Aspartate + H+ <=> ADP + 4-Phospho-L-aspartate  (cytosol)
   Genes: peg.2035

25. L-Aspartate-4-semialdehyde:NADP+ oxidoreductase (phosphorylating) (rxn01643), EC 1.2.1.11
   NADPH + 4-Phospho-L-aspartate => NADP + Phosphate + L-Aspartate4-semialdehyde  (cytosol)
   Genes: peg.667